Glycerophospholipid metabolism in Mycobacterium avium subsp paratuberculosis JQ5 (part 2 of 2)
Subsystem of AGORA2 Mycobacterium avium subsp paratuberculosis JQ5, a genome-scale metabolic model of Mycobacterium avium subsp paratuberculosis JQ5, version 2.01. It holds 164 reactions and 54 genes.
Reactions are grouped by the subsystem they have in other AGORA2 strains.

84. isohexadecanoyl-phosphatidate cytidylyltransferase (DASYNI16), EC 2.7.7.41
   CTP + proton + 1,2-diisohexadecanoyl-sn-glycerol 3-phosphate (14-methyl-pentadecanoyl, iso-C16) → CDP-1,2-diisohexadecanoylglycerol (14-methyl-pentadecanoyl, iso-C16) + Diphosphate  (cytoplasm)
   Genes: WP_003875107.1 or GYW_RS0115380

85. isohexadecanoyl-CDPdiacylglycerolsn-glycerol-3-phosphate 3-phosphatidyltransferase (PGSAI16), EC 2.7.8.5
   CDP-1,2-diisohexadecanoylglycerol (14-methyl-pentadecanoyl, iso-C16) + Glycerol 3-phosphate → CMP + proton + Phosphatidylglycerophosphate (14-methylpentadecanoyl, iso-C16)  (cytoplasm)
   Genes: GYW_RS0115845 or WP_003875200.1 or WP_003876502.1 or GYW_RS0116705 or GYW_RS0122545

86. isoheptadecanoyl-glycerol-3-phosphate O-acyltransferase (G3PATI17), EC 2.3.1.15
   Glycerol 3-phosphate + fa11coa, Iso-C17:0 CoA Isoheptadecanoyl-CoA → 1-isoheptadecanoyl-sn-glycerol 3-phosphate (15-methyl-hexadecanoyl, iso-C17) + Coenzyme A  (cytoplasm)
   Genes: WP_003876171.1 or GYW_RS0120835

87. isoheptadecanoyl-1-acylglycerol-3-phosphate O-acyltransferase (ACOAAGPATI17), EC 2.3.1.51
   1-isoheptadecanoyl-sn-glycerol 3-phosphate (15-methyl-hexadecanoyl, iso-C17) + fa11coa, Iso-C17:0 CoA Isoheptadecanoyl-CoA → Coenzyme A + 1,2-diisoheptadecanoyl-sn-glycerol 3-phosphate (15-methyl-hexadecanoyl, iso-C17)  (cytoplasm)
   Genes: GYW_RS0100820 or WP_003872315.1 or WP_003872250.1 or GYW_RS0119105 or GYW_RS0101170

88. isoheptadecanoyl-phosphatidate cytidylyltransferase (DASYNI17), EC 2.7.7.41
   CTP + proton + 1,2-diisoheptadecanoyl-sn-glycerol 3-phosphate (15-methyl-hexadecanoyl, iso-C17) → CDP-1,2-diisoheptadecanoylglycerol (15-methyl-hexadecanoyl, iso-C17) + Diphosphate  (cytoplasm)
   Genes: GYW_RS0115380 or WP_003875107.1

89. isoheptadecanoyl-CDPdiacylglycerolsn-glycerol-3-phosphate 3-phosphatidyltransferase (PGSAI17), EC 2.7.8.5
   CDP-1,2-diisoheptadecanoylglycerol (15-methyl-hexadecanoyl, iso-C17) + Glycerol 3-phosphate → CMP + proton + Phosphatidylglycerophosphate (15-methyl-hexadecanoyl, iso-C17)  (cytoplasm)
   Genes: WP_003875200.1 or GYW_RS0115845 or GYW_RS0122545 or GYW_RS0116705 or WP_003876502.1

90. isoheptadecanoyl-Phosphatidylglycerophosphate phosphohydrolase (PGPPI17), EC 3.1.3.27
   Water + Phosphatidylglycerophosphate (15-methyl-hexadecanoyl, iso-C17) → Phosphatidylglycerol (15-methyl-hexadecanoyl, iso-C17) + hydrogenphosphate  (cytoplasm)

91. isoheptadecanoyl-CDPdiacylglycerol-serine O-phosphatidyltransferase (PSSAI17), EC 2.7.8.8
   CDP-1,2-diisoheptadecanoylglycerol (15-methyl-hexadecanoyl, iso-C17) + L-serine → CMP + proton + Phosphatidylserine (15-methyl-hexadecanoyl, iso-C17)  (cytoplasm)

92. isoheptadecanoyl-phosphatidylserine decarboxylase (PSDI17), EC 4.1.1.65
   proton + Phosphatidylserine (15-methyl-hexadecanoyl, iso-C17) → Carbon dioxide + Phosphatidylethanolamine (15-methyl-hexadecanoyl, iso-C17)  (cytoplasm)
   Genes: GYW_RS25670 or WP_050542770.1

93. isoheptadecanoyl-phosphatidic acid phosphatase (PAI17P), EC 3.1.3.4
   Water + 1,2-diisoheptadecanoyl-sn-glycerol 3-phosphate (15-methyl-hexadecanoyl, iso-C17) → 1,2-Diisoheptadecanoyl-sn-glycerol + hydrogenphosphate  (cytoplasm)

94. isoheptadecanoyl-Diacylglycerol kinase (IHDGK), EC 2.7.1.107
   1,2-Diisoheptadecanoyl-sn-glycerol + ATP → ADP + proton + 1,2-diisoheptadecanoyl-sn-glycerol 3-phosphate (15-methyl-hexadecanoyl, iso-C17)  (cytoplasm)
   Genes: WP_003874608.1 or WP_003872377.1 or WP_003874191.1

95. glycerol-3-phosphate cytidylyltransferase (G3PCT), EC 2.7.7.39
   CTP + Glycerol 3-phosphate + proton → CDPglycerol + Diphosphate  (cytoplasm)

96. Glycerol-3-Phosphate Dehydrogenase (NAD) (G3PD1), EC 1.1.1.94
   Glycerol 3-phosphate + Nicotinamide adenine dinucleotide ⇌ Dihydroxyacetone phosphate + proton + Nicotinamide adenine dinucleotide - reduced  (cytoplasm)
   Genes: GYW_RS0114965 or GYW_RS0107915 or GYW_RS0107915 or GYW_RS0114965

97. glycerol-3-phosphate dehydrogenase (NADP) (G3PD2), EC 1.1.1.94
   Glycerol 3-phosphate + Nicotinamide adenine dinucleotide phosphate → Dihydroxyacetone phosphate + proton + Nicotinamide adenine dinucleotide phosphate - reduced  (cytoplasm)
   Genes: GYW_RS0114965 or GYW_RS0107915 or GYW_RS0107915 or GYW_RS0114965

98. glycerol-3-phosphate dehydrogenase (ubiquinone-8) (G3PD5), EC 1.1.99.5
   Glycerol 3-phosphate + Ubiquinone-8 → Dihydroxyacetone phosphate + Ubiquinol-8  (cytoplasm)
   Genes: WP_016705979.1 or WP_003874498.1 or GYW_RS0112415

99. glycerol 3 phosphate dehydrogenase FAD irreversible (G3PD8i)
   Flavin adenine dinucleotide oxidized + Glycerol 3-phosphate → Dihydroxyacetone phosphate + Flavin adenine dinucleotide reduced  (cytoplasm)
   Genes: GYW_RS0112415 or WP_003874498.1 or WP_016705979.1

100. Phosphatidylserine syntase (n-C18:0) (PSSA180), EC 2.7.8.8
   CDP-1,2-dioctadecanoylglycerol + L-serine → CMP + proton + phosphatidylserine (dioctadecanoyl, n-C18:0)  (cytoplasm)

101. Phosphatidylserine decarboxylase (n-C18:0) (PSD180), EC 4.1.1.65
   proton + phosphatidylserine (dioctadecanoyl, n-C18:0) → Carbon dioxide + phosphatidylethanolamine (dioctadecanoyl, n-C18:0)  (cytoplasm)
   Genes: GYW_RS25670 or WP_050542770.1

102. CDP-choline:1-alkyl-2-acetylglycerol cholinephosphotransferase (CDPCCPT)
   1-Alkyl-2-acetyl-sn-glycerol + CDPcholine ⇌ 2-Acetyl-1-alkyl-sn-glycero-3-phosphocholine + CMP + proton  (cytoplasm)
   Genes: WP_003875874.1

103. Choline dehydrogenase (NADP) (CHOLDH)
   Choline + Nicotinamide adenine dinucleotide phosphate ⇌ betaine aldehyde + proton + Nicotinamide adenine dinucleotide phosphate - reduced  (cytoplasm)
   Genes: WP_016705601.1 or WP_033719086.1 or WP_003873252.1 or GYW_RS0110730 or GYW_RS0118735 or WP_003875756.1 or GYW_RS0114555 or GYW_RS0111190 or GYW_RS0105370 or WP_003874174.1 or GYW_RS0122720 or WP_016705836.1 or WP_003875290.1

104. 1,2-Diacyl-3-beta-D-galactosyl-sn-glycerol acylhydrolase (DABGGAH)
   D-Galactosyldiacylglycerol + 2 Water ⇌ Galactosylglycerol + 2 R total + 2 proton  (cytoplasm)
   Genes: WP_016705849.1

105. diacylglycerol kinase (n-C12:0) (DAGK120), EC 2.7.1.107
   1,2-Diacyl-sn-glycerol (didodecanoyl, n-C12:0) + ATP → ADP + proton + 1,2-didodecanoyl-sn-glycerol 3-phosphate  (cytoplasm)
   Genes: WP_003872377.1 or WP_003874191.1 or WP_003874608.1

106. diacylglycerol kinase (n-C14:0) (DAGK140), EC 2.7.1.107
   1,2-Diacyl-sn-glycerol (ditetradecanoyl, n-C14:0) + ATP → ADP + proton + 1,2-ditetradecanoyl-sn-glycerol 3-phosphate  (cytoplasm)
   Genes: WP_003872377.1 or WP_003874191.1 or WP_003874608.1

107. diacylglycerol kinase (n-C14:1) (DAGK141), EC 2.7.1.107
   1,2-Diacyl-sn-glycerol (ditetradec-7-enoyl, n-C14:1) + ATP → ADP + proton + 1,2-ditetradec-7-enoyl-sn-glycerol 3-phosphate  (cytoplasm)
   Genes: WP_003874608.1 or WP_003872377.1 or WP_003874191.1

108. diacylglycerol kinase (n-C16:0) (DAGK160), EC 2.7.1.107
   1,2-Diacyl-sn-glycerol (dihexadecanoyl, n-C16:0) + ATP → ADP + proton + 1,2-dihexadecanoyl-sn-glycerol 3-phosphate  (cytoplasm)
   Genes: WP_003874191.1 or WP_003872377.1 or WP_003874608.1

109. diacylglycerol kinase (n-C16:1) (DAGK161), EC 2.7.1.107
   1,2-Diacyl-sn-glycerol (dihexadec-9-enoyl, n-C16:1) + ATP → ADP + proton + 1,2-dihexadec-9-enoyl-sn-glycerol 3-phosphate  (cytoplasm)
   Genes: WP_003874191.1 or WP_003872377.1 or WP_003874608.1

110. diacylglycerol kinase (n-C18:1) (DAGK181), EC 2.7.1.107
   1,2-Diacyl-sn-glycerol (dioctadec-11-enoyl, n-C18:1) + ATP → ADP + proton + 1,2-dioctadec-11-enoyl-sn-glycerol 3-phosphate  (cytoplasm)
   Genes: WP_003874608.1 or WP_003874191.1 or WP_003872377.1

111. Ethanolamine-Phosphate Cytidylyltransferase (EPCTX), EC 2.7.7.14
   (2-Aminoethyl)phosphonate + CTP + proton → CMP-2-aminoethylphosphonate + Diphosphate  (cytoplasm)
   Genes: GYW_RS0119410

112. anteisopentadecanoyl-Diacylglycerol kinase (IAPDGK), EC 2.7.1.107
   1,2-Dianteisopentadecanoyl-sn-glycerol + ATP → ADP + proton + 1,2-dianteisopentadecanoyl-sn-glycerol 3-phosphate (12-methyl-tetradecanoyl, anteiso-C15)  (cytoplasm)
   Genes: WP_003874191.1 or WP_003872377.1 or WP_003874608.1

113. isohexadecanoyl-Diacylglycerol kinase (IHXDGK), EC 2.7.1.107
   1,2-Diisohexadecanoyl-sn-glycerol + ATP → ADP + proton + 1,2-diisohexadecanoyl-sn-glycerol 3-phosphate (14-methyl-pentadecanoyl, iso-C16)  (cytoplasm)
   Genes: WP_003874191.1 or WP_003872377.1 or WP_003874608.1

114. isopentadecanoyl-Diacylglycerol kinase (IPDGK), EC 2.7.1.107
   1,2-Diisopentadecanoyl-sn-glycerol + ATP → ADP + proton + 1,2-diisopentadecanoyl-sn-glycerol 3-phosphate (13-methyl-tetradecanoyl, iso-C15)  (cytoplasm)
   Genes: WP_003874608.1 or WP_003874191.1 or WP_003872377.1

115. isotetradecanoyl-Diacylglycerol kinase (ITDGK), EC 2.7.1.107
   1,2-Diisotetradecanoyl-sn-glycerol + ATP → ADP + proton + 1,2-diisotetradecanoyl-sn-glycerol 3-phosphate (12-methyl-tridecanoyl, iso-C14)  (cytoplasm)
   Genes: WP_003874191.1 or WP_003872377.1 or WP_003874608.1

116. Lysophospholipase L1 (2-acylglycerophosphoethanolamine, n-C12:0) (LPLIPAL1E120), EC 3.1.1.5
   1-Acyl-sn-glycero-3-phosphoethanolamine (n-C12:0) + Water → laurate + sn-Glycero-3-phosphoethanolamine + proton  (cytoplasm)
   Genes: WP_003874908.1 or GYW_RS0110410 or WP_003875887.1 or WP_003875327.1 or GYW_RS0115495

117. Lysophospholipase L1 (2-acylglycerophosphoethanolamine, n-C14:0) (LPLIPAL1E140), EC 3.1.1.5
   1-Acyl-sn-glycero-3-phosphoethanolamine (n-C14:0) + Water → sn-Glycero-3-phosphoethanolamine + proton + tetradecanoate (n-C14:0)  (cytoplasm)
   Genes: GYW_RS0115495 or WP_003875327.1 or WP_003875887.1 or GYW_RS0110410 or WP_003874908.1

118. Lysophospholipase L1 (2-acylglycerophosphoethanolamine, n-C14:1) (LPLIPAL1E141), EC 3.1.1.5
   1-Acyl-sn-glycero-3-phosphoethanolamine (n-C14:1) + Water → sn-Glycero-3-phosphoethanolamine + proton + tetradecenoate (n-C14:1)  (cytoplasm)
   Genes: WP_003875887.1 or WP_003874908.1 or GYW_RS0110410 or GYW_RS0115495 or WP_003875327.1

119. Lysophospholipase L1 (2-acylglycerophosphoethanolamine, n-C16:0) (LPLIPAL1E160), EC 3.1.1.5
   1-Acyl-sn-glycero-3-phosphoethanolamine (n-C16:0) + Water → sn-Glycero-3-phosphoethanolamine + proton + Hexadecanoate (n-C16:0)  (cytoplasm)
   Genes: GYW_RS0115495 or WP_003875327.1 or WP_003875887.1 or GYW_RS0110410 or WP_003874908.1

120. Lysophospholipase L1 (2-acylglycerophosphoethanolamine, n-C16:1) (LPLIPAL1E161), EC 3.1.1.5
   1-Acyl-sn-glycero-3-phosphoethanolamine (n-C16:1) + Water → sn-Glycero-3-phosphoethanolamine + proton + Hexadecenoate (n-C16:1)  (cytoplasm)
   Genes: GYW_RS0115495 or WP_003875327.1 or WP_003875887.1 or GYW_RS0110410 or WP_003874908.1

121. Lysophospholipase L1 (2-acylglycerophosphoethanolamine, n-C18:0) (LPLIPAL1E180), EC 3.1.1.5
   1-Acyl-sn-glycero-3-phosphoethanolamine (n-C18:0) + Water → sn-Glycero-3-phosphoethanolamine + proton + octadecanoate (n-C18:0)  (cytoplasm)
   Genes: GYW_RS0115495 or WP_003875327.1 or WP_003875887.1 or WP_003874908.1 or GYW_RS0110410

122. Lysophospholipase L1 (2-acylglycerophosphoethanolamine, n-C18:1) (LPLIPAL1E181), EC 3.1.1.5
   1-Acyl-sn-glycero-3-phosphoethanolamine (n-C18:1) + Water → sn-Glycero-3-phosphoethanolamine + proton + octadecenoate (n-C18:1)  (cytoplasm)
   Genes: WP_003875327.1 or GYW_RS0115495 or WP_003874908.1 or GYW_RS0110410 or WP_003875887.1

123. Lysophospholipase L1 (2-acylglycerophosphoglycerol, n-C12:0) (LPLIPAL1G120), EC 3.1.1.5
   1-Acyl-sn-glycero-3-phosphoglycerol (n-C12:0) + Water → laurate + Glycerophosphoglycerol + proton  (cytoplasm)
   Genes: WP_003875887.1 or GYW_RS0110410 or WP_003874908.1 or GYW_RS0115495 or WP_003875327.1

124. Lysophospholipase L1 (2-acylglycerophosphoglycerol, n-C14:0) (LPLIPAL1G140), EC 3.1.1.5
   1-Acyl-sn-glycero-3-phosphoglycerol (n-C14:0) + Water → Glycerophosphoglycerol + proton + tetradecanoate (n-C14:0)  (cytoplasm)
   Genes: WP_003874908.1 or GYW_RS0110410 or WP_003875887.1 or WP_003875327.1 or GYW_RS0115495

125. Lysophospholipase L1 (2-acylglycerophosphoglycerol, n-C14:1) (LPLIPAL1G141), EC 3.1.1.5
   1-Acyl-sn-glycero-3-phosphoglycerol (n-C14:1) + Water → Glycerophosphoglycerol + proton + tetradecenoate (n-C14:1)  (cytoplasm)
   Genes: WP_003875887.1 or WP_003874908.1 or GYW_RS0110410 or GYW_RS0115495 or WP_003875327.1

126. Lysophospholipase L1 (2-acylglycerophosphoglycerol, n-C16:0) (LPLIPAL1G160), EC 3.1.1.5
   1-Acyl-sn-glycero-3-phosphoglycerol (n-C16:0) + Water → Glycerophosphoglycerol + proton + Hexadecanoate (n-C16:0)  (cytoplasm)
   Genes: WP_003875327.1 or GYW_RS0115495 or GYW_RS0110410 or WP_003874908.1 or WP_003875887.1

127. Lysophospholipase L1 (2-acylglycerophosphoglycerol, n-C16:1) (LPLIPAL1G161), EC 3.1.1.5
   1-Acyl-sn-glycero-3-phosphoglycerol (n-C16:1) + Water → Glycerophosphoglycerol + proton + Hexadecenoate (n-C16:1)  (cytoplasm)
   Genes: GYW_RS0115495 or WP_003875327.1 or WP_003875887.1 or WP_003874908.1 or GYW_RS0110410

128. Lysophospholipase L1 (2-acylglycerophosphoglycerol, n-C18:0) (LPLIPAL1G180), EC 3.1.1.5
   1-Acyl-sn-glycero-3-phosphoglycerol (n-C18:0) + Water → Glycerophosphoglycerol + proton + octadecanoate (n-C18:0)  (cytoplasm)
   Genes: WP_003875327.1 or GYW_RS0115495 or GYW_RS0110410 or WP_003874908.1 or WP_003875887.1

129. Lysophospholipase L1 (2-acylglycerophosphoglycerol, n-C18:1) (LPLIPAL1G181), EC 3.1.1.5
   1-Acyl-sn-glycero-3-phosphoglycerol (n-C18:1) + Water → Glycerophosphoglycerol + proton + octadecenoate (n-C18:1)  (cytoplasm)
   Genes: GYW_RS0110410 or WP_003874908.1 or WP_003875887.1 or WP_003875327.1 or GYW_RS0115495

130. Lysophospholipase L2 (2-acylglycerophosphotidate, n-C12:0) (LPLIPAL2A120), EC 3.1.1.5
   2-dodecanoyl-sn-glycerol 3-phosphate + Water → laurate + Glycerol 3-phosphate + 2 proton  (cytoplasm)
   Genes: GYW_RS0115495 or WP_003875327.1 or WP_003875887.1 or GYW_RS0110410 or WP_003874908.1

131. Lysophospholipase L2 (2-acylglycerophosphotidate, n-C14:0) (LPLIPAL2A140), EC 3.1.1.5
   2-tetradecanoyl-sn-glycerol 3-phosphate + Water → Glycerol 3-phosphate + 2 proton + tetradecanoate (n-C14:0)  (cytoplasm)
   Genes: WP_003875887.1 or WP_003874908.1 or GYW_RS0110410 or GYW_RS0115495 or WP_003875327.1

132. Lysophospholipase L2 (2-acylglycerophosphotidate, n-C14:1) (LPLIPAL2A141), EC 3.1.1.5
   2-tetradec-7-enoyl-sn-glycerol 3-phosphate + Water → Glycerol 3-phosphate + 2 proton + tetradecenoate (n-C14:1)  (cytoplasm)
   Genes: WP_003874908.1 or GYW_RS0110410 or WP_003875887.1 or WP_003875327.1 or GYW_RS0115495

133. Lysophospholipase L2 (2-acylglycerophosphotidate, n-C16:0) (LPLIPAL2A160), EC 3.1.1.5
   2-hexadecanoyl-sn-glycerol 3-phosphate + Water → Glycerol 3-phosphate + 2 proton + Hexadecanoate (n-C16:0)  (cytoplasm)
   Genes: WP_003875887.1 or WP_003874908.1 or GYW_RS0110410 or GYW_RS0115495 or WP_003875327.1

134. Lysophospholipase L2 (2-acylglycerophosphotidate, n-C16:1) (LPLIPAL2A161), EC 3.1.1.5
   2-hexadec-9-enoyl-sn-glycerol 3-phosphate + Water → Glycerol 3-phosphate + 2 proton + Hexadecenoate (n-C16:1)  (cytoplasm)
   Genes: GYW_RS0110410 or WP_003874908.1 or WP_003875887.1 or WP_003875327.1 or GYW_RS0115495

135. Lysophospholipase L2 (2-acylglycerophosphotidate, n-C18:0) (LPLIPAL2A180), EC 3.1.1.5
   2-octadecanoyl-sn-glycerol 3-phosphate + Water → Glycerol 3-phosphate + 2 proton + octadecanoate (n-C18:0)  (cytoplasm)
   Genes: GYW_RS0115495 or WP_003875327.1 or WP_003875887.1 or GYW_RS0110410 or WP_003874908.1

136. Lysophospholipase L2 (2-acylglycerophosphotidate, n-C18:1) (LPLIPAL2A181), EC 3.1.1.5
   2-octadec-11-enoyl-sn-glycerol 3-phosphate + Water → Glycerol 3-phosphate + 2 proton + octadecenoate (n-C18:1)  (cytoplasm)
   Genes: WP_003875887.1 or WP_003874908.1 or GYW_RS0110410 or GYW_RS0115495 or WP_003875327.1

137. Lysophospholipase L2 (2-acylglycerophosphoethanolamine, n-C12:0) (LPLIPAL2E120), EC 3.1.1.5
   2-Acyl-sn-glycero-3-phosphoethanolamine (n-C12:0) + Water → laurate + sn-Glycero-3-phosphoethanolamine + proton  (cytoplasm)
   Genes: WP_003875327.1 or GYW_RS0115495 or GYW_RS0110410 or WP_003874908.1 or WP_003875887.1

138. Lysophospholipase L2 (2-acylglycerophosphoethanolamine, n-C14:0) (LPLIPAL2E140), EC 3.1.1.5
   2-Acyl-sn-glycero-3-phosphoethanolamine (n-C14:0) + Water → sn-Glycero-3-phosphoethanolamine + proton + tetradecanoate (n-C14:0)  (cytoplasm)
   Genes: GYW_RS0115495 or WP_003875327.1 or WP_003875887.1 or WP_003874908.1 or GYW_RS0110410

139. Lysophospholipase L2 (2-acylglycerophosphoethanolamine, n-C14:1) (LPLIPAL2E141), EC 3.1.1.5
   2-Acyl-sn-glycero-3-phosphoethanolamine (n-C14:1) + Water → sn-Glycero-3-phosphoethanolamine + proton + tetradecenoate (n-C14:1)  (cytoplasm)
   Genes: GYW_RS0115495 or WP_003875327.1 or WP_003875887.1 or WP_003874908.1 or GYW_RS0110410

140. Lysophospholipase L2 (2-acylglycerophosphoethanolamine, n-C16:0) (LPLIPAL2E160), EC 3.1.1.5
   2-Acyl-sn-glycero-3-phosphoethanolamine (n-C16:0) + Water → sn-Glycero-3-phosphoethanolamine + proton + Hexadecanoate (n-C16:0)  (cytoplasm)
   Genes: WP_003875887.1 or GYW_RS0110410 or WP_003874908.1 or GYW_RS0115495 or WP_003875327.1

141. Lysophospholipase L2 (2-acylglycerophosphoethanolamine, n-C16:1) (LPLIPAL2E161), EC 3.1.1.5
   2-Acyl-sn-glycero-3-phosphoethanolamine (n-C16:1) + Water → sn-Glycero-3-phosphoethanolamine + proton + Hexadecenoate (n-C16:1)  (cytoplasm)
   Genes: WP_003875887.1 or GYW_RS0110410 or WP_003874908.1 or GYW_RS0115495 or WP_003875327.1

142. Lysophospholipase L2 (2-acylglycerophosphoethanolamine, n-C18:0) (LPLIPAL2E180), EC 3.1.1.5
   2-Acyl-sn-glycero-3-phosphoethanolamine (n-C18:0) + Water → sn-Glycero-3-phosphoethanolamine + proton + octadecanoate (n-C18:0)  (cytoplasm)
   Genes: WP_003875887.1 or GYW_RS0110410 or WP_003874908.1 or GYW_RS0115495 or WP_003875327.1

143. Lysophospholipase L2 (2-acylglycerophosphoethanolamine, n-C18:1) (LPLIPAL2E181), EC 3.1.1.5
   2-Acyl-sn-glycero-3-phosphoethanolamine (n-C18:1) + Water → sn-Glycero-3-phosphoethanolamine + proton + octadecenoate (n-C18:1)  (cytoplasm)
   Genes: WP_003875327.1 or GYW_RS0115495 or WP_003874908.1 or GYW_RS0110410 or WP_003875887.1

144. Lysophospholipase L2 (2-acylglycerophosphoglycerol, n-C12:0) (LPLIPAL2G120), EC 3.1.1.5
   2-Acyl-sn-glycero-3-phosphoglycerol (n-C12:0) + Water → laurate + Glycerophosphoglycerol + proton  (cytoplasm)
   Genes: GYW_RS0115495 or WP_003875327.1 or WP_003875887.1 or WP_003874908.1 or GYW_RS0110410

145. Lysophospholipase L2 (2-acylglycerophosphoglycerol, n-C14:0) (LPLIPAL2G140), EC 3.1.1.5
   2-Acyl-sn-glycero-3-phosphoglycerol (n-C14:0) + Water → Glycerophosphoglycerol + proton + tetradecanoate (n-C14:0)  (cytoplasm)
   Genes: WP_003875327.1 or GYW_RS0115495 or WP_003874908.1 or GYW_RS0110410 or WP_003875887.1

146. Lysophospholipase L2 (2-acylglycerophosphoglycerol, n-C14:1) (LPLIPAL2G141), EC 3.1.1.5
   2-Acyl-sn-glycero-3-phosphoglycerol (n-C14:1) + Water → Glycerophosphoglycerol + proton + tetradecenoate (n-C14:1)  (cytoplasm)
   Genes: WP_003875327.1 or GYW_RS0115495 or WP_003874908.1 or GYW_RS0110410 or WP_003875887.1

147. Lysophospholipase L2 (2-acylglycerophosphoglycerol, n-C16:0) (LPLIPAL2G160), EC 3.1.1.5
   2-Acyl-sn-glycero-3-phosphoglycerol (n-C16:0) + Water → Glycerophosphoglycerol + proton + Hexadecanoate (n-C16:0)  (cytoplasm)
   Genes: GYW_RS0115495 or WP_003875327.1 or WP_003875887.1 or GYW_RS0110410 or WP_003874908.1

148. Lysophospholipase L2 (2-acylglycerophosphoglycerol, n-C16:1) (LPLIPAL2G161), EC 3.1.1.5
   2-Acyl-sn-glycero-3-phosphoglycerol (n-C16:1) + Water → Glycerophosphoglycerol + proton + Hexadecenoate (n-C16:1)  (cytoplasm)
   Genes: WP_003875887.1 or GYW_RS0110410 or WP_003874908.1 or GYW_RS0115495 or WP_003875327.1

149. Lysophospholipase L2 (2-acylglycerophosphoglycerol, n-C18:0) (LPLIPAL2G180), EC 3.1.1.5
   2-Acyl-sn-glycero-3-phosphoglycerol (n-C18:0) + Water → Glycerophosphoglycerol + proton + octadecanoate (n-C18:0)  (cytoplasm)
   Genes: WP_003875327.1 or GYW_RS0115495 or WP_003874908.1 or GYW_RS0110410 or WP_003875887.1

150. Lysophospholipase L2 (2-acylglycerophosphoglycerol, n-C18:1) (LPLIPAL2G181), EC 3.1.1.5
   2-Acyl-sn-glycero-3-phosphoglycerol (n-C18:1) + Water → Glycerophosphoglycerol + proton + octadecenoate (n-C18:1)  (cytoplasm)
   Genes: WP_003874908.1 or GYW_RS0110410 or WP_003875887.1 or WP_003875327.1 or GYW_RS0115495

151. Phosphoethanolamine Cytidyltransferase (PETHCT), EC 2.7.7.14
   CTP + O-phosphonatoethanaminium(1-) + proton → CDP-ethanolamine(1-) + Diphosphate  (cytoplasm)
   Genes: GYW_RS0119410

152. Alkyl Acylglycerol Phosphoethanolamine Transferase (AGLPET)
   1-alkyl 2-acylglycerol + CDP-ethanolamine(1-) + proton → 1-alkyl 2-acylglycerol 3-phosphoethanolamine + CMP + Water  (cytoplasm)
   Genes: WP_003872229.1 or GYW_RS0100715

153. Phosphatidylserine decarboxylase (n-C12:0) (PSD120), EC 4.1.1.65
   proton + phosphatidylserine (didodecanoyl, n-C12:0) → Carbon dioxide + phosphatidylethanolamine (didodecanoyl, n-C12:0)  (cytoplasm)
   Genes: WP_050542770.1 or GYW_RS25670

154. Phosphatidylserine decarboxylase (n-C14:0) (PSD140), EC 4.1.1.65
   proton + phosphatidylserine (ditetradecanoyl, n-C14:0) → Carbon dioxide + phosphatidylethanolamine (ditetradecanoyl, n-C14:0)  (cytoplasm)
   Genes: WP_050542770.1 or GYW_RS25670

155. Phosphatidylserine decarboxylase (n-C14:1) (PSD141), EC 4.1.1.65
   proton + phosphatidylserine (ditetradec-7-enoyl, n-C14:1) → Carbon dioxide + phosphatidylethanolamine (ditetradec-7-enoyl, n-C14:1)  (cytoplasm)
   Genes: WP_050542770.1 or GYW_RS25670

156. Phosphatidylserine decarboxylase (n-C16:0) (PSD160), EC 4.1.1.65
   proton + phosphatidylserine (dihexadecanoyl, n-C16:0) → Carbon dioxide + phosphatidylethanolamine (dihexadecanoyl, n-C16:0)  (cytoplasm)
   Genes: WP_050542770.1 or GYW_RS25670

157. Phosphatidylserine decarboxylase (n-C16:1) (PSD161), EC 4.1.1.65
   proton + phosphatidylserine (dihexadec-9-enoyl, n-C16:1) → Carbon dioxide + phosphatidylethanolamine (dihexadec-9enoyl, n-C16:1)  (cytoplasm)
   Genes: GYW_RS25670 or WP_050542770.1

158. Phosphatidylserine decarboxylase (n-C18:1) (PSD181), EC 4.1.1.65
   proton + phosphatidylserine (dioctadec-11-enoyl, n-C18:1) → Carbon dioxide + phosphatidylethanolamine (dioctadec-11-enoyl, n-C18:1)  (cytoplasm)
   Genes: GYW_RS25670 or WP_050542770.1

159. anteisopentadecanoyl-phosphatidylserine decarboxylase (PSDAI15), EC 4.1.1.65
   proton + Phosphatidylserine (12-methyl-tetradecanoyl, anteiso-C15) → Carbon dioxide + Phosphatidylethanolamine (12-methyl-tetradecanoyl, anteiso-C15)  (cytoplasm)
   Genes: GYW_RS25670 or WP_050542770.1

160. isotetradecanoyl-phosphatidylserine decarboxylase (PSDI14), EC 4.1.1.65
   proton + Phosphatidylserine (12-methyl-tridecanoyl, iso-C14) → Carbon dioxide + Phosphatidylethanolamine (12-methyl-tridecanoyl, iso-C14)  (cytoplasm)
   Genes: GYW_RS25670 or WP_050542770.1

161. isopentadecanoyl-phosphatidylserine decarboxylase (PSDI15), EC 4.1.1.65
   proton + Phosphatidylserine (13-methyl-tetradecanoyl, iso-C15) → Carbon dioxide + Phosphatidylethanolamine (13-methyl-tetradecanoyl, iso-C15)  (cytoplasm)
   Genes: WP_050542770.1 or GYW_RS25670

162. isohexadecanoyl-phosphatidylserine decarboxylase (PSDI16), EC 4.1.1.65
   proton + Phosphatidylserine (14-methyl-pentadecanoyl, iso-C16) → Carbon dioxide + Phosphatidylethanolamine (14-methyl-pentadecanoyl, iso-C16)  (cytoplasm)
   Genes: WP_050542770.1 or GYW_RS25670

163. S-Adenosyl-L-Methionine:Ethanolamine-Phosphate N-Methyltransferase (r0480), EC 2.1.1.103
   S-Adenosyl-L-methionine + O-phosphonatoethanaminium(1-) ⇌ N-methylethanolaminium phosphate(1-) + S-Adenosyl-L-homocysteine + proton  (cytoplasm)
   Genes: WP_003875136.1

164. CTP:N-methylethanolamine-phosphate cytidylyltransferase (MEAPCT)
   N-methylethanolaminium phosphate(1-) + CTP + proton ⇌ CDP-N-methylethanolamine + Diphosphate  (cytoplasm)
   Genes: WP_016706097.1 or GYW_RS0118115